Cardiolipin Biosynthesis CL(14:0/18:2(9Z,12Z)/18:2(9Z,12Z)/22:5(7Z,10Z,13Z,16Z,19Z)) (PW304712)

Organism: Mus musculus
Category: Metabolic
Propagated by homology from PW222735

Reactions among these elements:
1. Dihydroxyacetone phosphate + NADH => Glycerol 3-phosphate + NAD; catalyst: Glycerol-3-phosphate dehydrogenase [NAD(+)], cytoplasmic (Gpd1)
2. Tetradecanoyl-CoA  + Glycerol 3-phosphate => Coenzyme A + LysoPA(14:0/0:0); catalyst: Glycerol-3-phosphate acyltransferase (Gpam), glycerol-3-phosphate acyltransferase
3. LysoPA(14:0/0:0) + Oleoyl-CoA => Coenzyme A + PA(14:0/18:1(9Z)); catalyst: 1-Acyl-sn-glycerol-3-phosphate acyltransferase epsilon

Proteins:
Glycerol-3-phosphate dehydrogenase [NAD(+)], cytoplasmic (Gpd1, P13707); Glycerol-3-phosphate dehydrogenase [NAD(+)], cytoplasmic (Gpd1, Q5DTS5); 1-Acyl-sn-glycerol-3-phosphate acyltransferase epsilon (Agpat5, Q9D1E8); 1-acyl-sn-glycerol-3-phosphate acyltransferase epsilon (Agpat5, Q8CGN6); Phosphatidate cytidylyltransferase 2 (Cds2, Q99L43); Phosphatidate cytidylyltransferase 2 (Cds2, Q6NSU1); Glycerol-3-phosphate acyltransferase

Genes in the diagram:
Gpam

Metabolites:
CDP-DG(14:0/18:1(9Z)); Coenzyme A; Cytidine triphosphate; Dihydroxyacetone phosphate; Glycerol 3-phosphate; Hydrogen Ion; LysoPA(14:0/0:0); NAD; NADH; Oleoyl-CoA; PA(14:0/18:1(9Z)); Pyrophosphate; Tetradecanoyl-CoA 

Description:
Cardiolipin (CL) is an important component of the inner mitochondrial membrane where it constitutes about 20% of the total lipid composition. It is essential for the optimal function of numerous enzymes that are involved in mitochondrial energy metabolism (Wikipedia). Cardiolipin biosynthesis occurs mainly in the mitochondria, but there also exists an alternative synthesis route for CDP-diacylglycerol that takes place in the endoplasmic reticulum. This second route may supplement this pathway. All membrane-localized enzymes are coloured dark green in the image. First, dihydroxyacetone phosphate (or glycerone phosphate) from glycolysis is used by the cytosolic enzyme glycerol-3-phosphate dehydrogenase [NAD(+)] to synthesize sn-glycerol 3-phosphate. Second, the mitochondrial outer membrane enzyme glycerol-3-phosphate acyltransferase esterifies an acyl-group to the sn-1 position of sn-glycerol 3-phosphate to form 1-acyl-sn-glycerol 3-phosphate (lysophosphatidic acid or LPA). Third, the enzyme 1-acyl-sn-glycerol-3-phosphate acyltransferase converts LPA into phosphatidic acid (PA or 1,2-diacyl-sn-glycerol 3-phosphate) by esterifying an acyl-group to the sn-2 position of the glycerol backbone. PA is then transferred to the inner mitochondrial membrane to continue cardiolipin synthesis. Fourth, magnesium-dependent phosphatidate cytidylyltransferase catalyzes the conversion of PA into CDP-diacylglycerol. Fifth, CDP-diacylglycerol--glycerol-3-phosphate 3-phosphatidyltransferase synthesizes phosphatidylglycerophosphate (PGP). Sixth, phosphatidylglycerophosphatase and protein-tyrosine phosphatase dephosphorylates PGP to form phosphatidylglycerol (PG). Last, cardiolipin synthase catalyzes the synthesis of cardiolipin by transferring a phosphatidyl group from a second CDP-diacylglycerol to PG. It requires a divalent metal cation cofactor.